One subsystem of output_orthofinder_from_HS (PaulineGHG/aucomana), a genome-scale metabolic model of an organism or community that the file does not name: 3 reactions and 4 genes.

reaction | equation | compartment | EC | gene rule | PMID
ribulose-phosphate 3-epimerase | D-ribulose 5-phosphate <-> D-xylulose 5-phosphate | cytosol | - | c4156 | -
transketolase | D-sedoheptulose 7-phosphate + D-glyceraldehyde 3-phosphate <-> D-ribose 5-phosphate + D-xylulose 5-phosphate | cytosol | - | (c2990 and c4759) or (c3520) | -
transketolase | D-erythrose 4-phosphate + D-xylulose 5-phosphate <-> β-D-fructofuranose 6-phosphate + D-glyceraldehyde 3-phosphate | cytosol | - | (c2990 and c4759) or (c3520) | -

Subsystem: pentose phosphate pathway (partial)